AGORA2 Streptococcus mutans R221: Fatty acid oxidation
Organism: Streptococcus mutans R221
10 reactions and 7 genes.

1. Acetyl Coenzyme A Carboxylase (ACCOAC), EC 6.4.1.2
   Acetyl-CoA + ATP + Bicarbonate -> ADP + H+ + Malonyl-CoA + phosphate  (cytosol)
   Genes: SMU107_RS00455

2. Acylcoa Hydrolase, Cis, Cis-11, 14-Eicosadienoyl Coenzyme A (CE4843HYDc)
   cis,cis-11,14-eicosadienoyl-CoA + H2O -> CoA + Cis,Cis-11,14-Eicosadienoic Acid + H+  (cytosol)
   Genes: SMU107_RS01150 or WP_002269081.1

3. (13Z,16Z)-Docosadi-13,16-enoyl-CoA hydrolase (DCOAH)
   (13Z,16Z)-Docosadi-13,16-enoyl-CoA + H2O <-> CoA + 13,16-Docosadienoic acid + 2 H+  (cytosol)
   Genes: SMU107_RS01150 or WP_002269081.1

4. fatty-acyl-ACP hydrolase (FA80ACPHi), EC 3.1.2.21
   H2O + Octanoyl-ACP (n-C8:0ACP) -> acyl carrier protein + H+ + octanoate (n-C8:0)  (cytosol)
   Genes: WP_002269081.1 or SMU107_RS01150

5. Acetyl Coenzyme A Acp Transacylase (ACOATA), EC 2.3.1.38
   acyl carrier protein + Acetyl-CoA <-> Acetyl-ACP + CoA  (cytosol)
   Genes: SMU107_RS08545 and SMU107_RS08520

6. fatty-acyl-ACP hydrolase (FAACPH)
   Decanoyl-ACP (n-C10:0ACP) + H2O <-> acyl carrier protein + caprate + H+  (cytosol)
   Genes: SMU107_RS01150 or WP_002269081.1

7. Palmitoyl Coenzyme A Hydrolase (HMR_0366), EC 3.1.2.2
   clupanodonyl CoA + H2O -> clupanodonic acid + CoA + H+  (cytosol)
   Genes: SMU107_RS01150 or WP_002269081.1

8. Palmitoyl Coenzyme A Hydrolase (HMR_0382), EC 3.1.2.2
   11Z,14Z,17Z-Eicosatrienoyl Coenzyme A + H2O -> 11,14,17-Eicosatrienoic acid + CoA + H+  (cytosol)
   Genes: WP_002269081.1 or SMU107_RS01150

9. Palmitoyl Coenzyme A Hydrolase (HMR_0414), EC 3.1.2.2
   adrenyl coenzyme A + H2O -> adrenic acid + CoA + H+  (cytosol)
   Genes: WP_002269081.1 or SMU107_RS01150

10. Palmitoyl-CoA:retinol O-acyltransferase (PCOAAT)
   O2 + Palmitoyl-CoA (n-C16:0CoA) + All-trans-Retinol -> Retinyl Palmitate + CoA + H2O  (cytosol)
   Genes: pta [WP_002267685.1] or SMU107_RS04745